AGORA2 Ralstonia pickettii 12J: Cell wall biosynthesis
Organism: Ralstonia pickettii 12J
33 reactions and 19 genes.

- Ethanolamine → Acetaldehyde + Ammonium in the cytosol. Ethanolamine ammonia-lyase (EC 4.3.1.7), encoded by RPIC_RS21340 or RPIC_RS21335.
- Acetyl-CoA + D-Glucosamine 1-phosphate → N-Acetyl-D-glucosamine 1-phosphate + CoA + H+ in the cytosol. glucosamine-1-phosphate N-acetyltransferase (EC 2.3.1.157), encoded by RPIC_RS00290 and RPIC_RS00290.
- ATP + Ammonium + Undecaprenyl-diphospho-N-acetylmuramoyl-(N-acetylglucosamine)-L-alanyl-D-glutamyl-L-lysyl-D-alanyl-D-alanine → ADP + H+ + phosphate + Undecaprenyl-diphospho-N-acetylmuramoyl-(N-acetylglucosamine)-L-alanyl-D-glutaminyl-L-lysyl-D-alanyl-D-alanine in the cytosol. glutamine synthetase (uaaAgld) (EC 6.3.1.2), encoded by RPIC_RS05400.
- 3-hydroxyadipyl-CoA + NAD+ → 2 H+ + NADH + 3-Oxoadipyl-CoA in the cytosol. 3-hydroxybutyryl-CoA dehydrogenase (EC 1.1.1.157), no gene assigned.
- Glycerol 3-phosphate + fa6coa,Iso-C16:0 CoA Isohexadecanoyl-CoA ⇌ 1-hexadecanoyl-sn-glycerol 3-phosphate + CoA in the cytosol. Hexadecanoyl(palmitoyl)-glycerol-3-phosphate O-acyltransferase, encoded by RPIC_RS04495 and RPIC_RS13905.
- D-Glucosamine 1-phosphate ⇌ D-Glucosamine 6-phosphate in the cytosol. phosphoglucosamine mutase (EC 5.4.2.10), encoded by RPIC_RS09980.
- Glycerol 3-phosphate + Stearoyl-CoA (n-C18:0CoA) → 1-octadecanoyl-sn-glycerol 3-phosphate + CoA in the cytosol. Stearoyl-glycerol-3-phosphate O-acyltransferase, encoded by RPIC_RS13905 and RPIC_RS04495.
- Glycerol 3-phosphate + Tetradecanoyl-CoA (n-C14:0CoA) ⇌ 1-tetradecanoyl-sn-glycerol 3-phosphate + CoA in the cytosol. Tetradecanoyl-CoA(myristoyl)-glycerol-3-phosphate O-acyltransferase, encoded by RPIC_RS13905 and RPIC_RS04495.
- dTDP-4-dehydro-6-deoxy-alpha-D-glucose(2-) → dTDP-4-dehydro-6-deoxy-L-mannose(2-) in the cytosol. DTDP-4-Dehydrorhamnose 3, 5-Epimerase (EC 5.1.3.13), encoded by RPIC_RS23385 or RPIC_RS03110.
- Myristoyllipoteichoic acid (n=24), linked, unsubstituted + 24 UDP-N-acetyl-alpha-D-glucosamine(2-) ⇌ 24 H+ + Myristoyllipoteichoic acid (n=24), linked, N-acetyl-D-glucosamine + 24 UDP in the cytosol. myristoyl-lipoteichoic acid synthesis (n=24), linked, N-acetylglucosamine substituted (EC 2.7.8.-), encoded by RPIC_RS03055.
- Palmitoyllipoteichoic acid (n=24), linked, unsubstituted + 24 UDP-N-acetyl-alpha-D-glucosamine(2-) ⇌ 24 H+ + Palmitoyllipoteichoic acid (n=24), linked, N-acetyl-D-glucosamine + 24 UDP in the cytosol. palmitoyl-lipoteichoic acid synthesis (n=24), linked, N-acetylglucosamine substituted (EC 2.7.8.-), encoded by RPIC_RS03055.
- Stearoyllipoteichoic acid (n=24), linked, unsubstituted + 24 UDP-N-acetyl-alpha-D-glucosamine(2-) ⇌ 24 H+ + Stearoyllipoteichoic acid (n=24), linked, N-acetyl-D-glucosamine + 24 UDP in the cytosol. stearoyl-lipoteichoic acid synthesis (n=24), linked, N-acetylglucosamine substituted (EC 2.7.8.-), encoded by RPIC_RS03055.
- Anteisopentadecanoyllipoteichoic acid (n=24), linked, unsubstituted + 24 UDP-N-acetyl-alpha-D-glucosamine(2-) ⇌ Anteisopentadecanoyllipoteichoic acid (n=24), linked, N-acetyl-D-glucosamine + 24 H+ + 24 UDP in the cytosol. anteisopentadecanoyl-lipoteichoic acid synthesis (n=24), linked, N-acetylglucosamine substituted (EC 2.7.8.-), encoded by RPIC_RS03055.
- Anteisoheptadecanoyllipoteichoic acid (n=24), linked, unsubstituted + 24 UDP-N-acetyl-alpha-D-glucosamine(2-) ⇌ Anteisoheptadecanoyllipoteichoic acid (n=24), linked, N-acetyl-D-glucosamine + 24 H+ + 24 UDP in the cytosol. anteisoheptadecanoyl-lipoteichoic acid synthesis (n=24), linked, N-acetylglucosamine substituted (EC 2.7.8.-), encoded by RPIC_RS03055.
- Isotetradecanoyllipoteichoic acid (n=24), linked, unsubstituted + 24 UDP-N-acetyl-alpha-D-glucosamine(2-) ⇌ 24 H+ + Isotetradecanoyllipoteichoic acid (n=24), linked, N-acetyl-D-glucosamine + 24 UDP in the cytosol. isotetradecanoyl-lipoteichoic acid synthesis (n=24), linked, N-acetylglucosamine substituted (EC 2.7.8.-), encoded by RPIC_RS03055.
- Isopentadecanoyllipoteichoic acid (n=24), linked, unsubstituted + 24 UDP-N-acetyl-alpha-D-glucosamine(2-) ⇌ 24 H+ + Isopentadecanoyllipoteichoic acid (n=24), linked, N-acetyl-D-glucosamine + 24 UDP in the cytosol. isopentadecanoyl-lipoteichoic acid synthesis (n=24), linked, N-acetylglucosamine substituted (EC 2.7.8.-), encoded by RPIC_RS03055.
- Isohexadecanoyllipoteichoic acid (n=24), linked, unsubstituted + 24 UDP-N-acetyl-alpha-D-glucosamine(2-) ⇌ 24 H+ + Isohexadecanoyllipoteichoic acid (n=24), linked, N-acetyl-D-glucosamine + 24 UDP in the cytosol. isohexadecanoyl-lipoteichoic acid synthesis (n=24), linked, N-acetylglucosamine substituted (EC 2.7.8.-), encoded by RPIC_RS03055.
- Isoheptadecanoyllipoteichoic acid (n=24), linked, unsubstituted + 24 UDP-N-acetyl-alpha-D-glucosamine(2-) ⇌ 24 H+ + Isoheptadecanoyllipoteichoic acid (n=24), linked, N-acetyl-D-glucosamine + 24 UDP in the cytosol. isoheptadecanoyl-lipoteichoic acid synthesis (n=24), linked, N-acetylglucosamine substituted (EC 2.7.8.-), encoded by RPIC_RS03055.
- H+ + NADPH + UDP-N-acetyl-3-O-(1-carboxyvinyl)-D-glucosamine → NADP+ + UDP-N-acetylmuramate in the cytosol. UDP-N-acetylenolpyruvoylglucosamine reductase (EC 1.1.1.158), encoded by RPIC_RS13925.
- L-alanine + ATP + UDP-N-acetylmuramate → ADP + H+ + phosphate + UDP-N-acetylmuramoyl-L-alanine in the cytosol. UDP-N-acetylmuramoyl-L-alanine synthetase (EC 6.3.2.8), encoded by RPIC_RS15220.
- ATP + D-Glutamate + UDP-N-acetylmuramoyl-L-alanine → ADP + H+ + phosphate + UDP-N-acetylmuramoyl-L-alanyl-D-glutamate in the cytosol. UDP-N-acetylmuramoyl-L-alanyl-D-glutamate synthetase (EC 6.3.2.9), encoded by RPIC_RS15235.
- meso-2,6-Diaminoheptanedioate + ATP + UDP-N-acetylmuramoyl-L-alanyl-D-glutamate → ADP + H+ + phosphate + UDP-N-acetylmuramoyl-L-alanyl-D-gamma-glutamyl-meso-2,6-diaminopimelate in the cytosol. UDP-N-acetylmuramoyl-L-alanyl-D-glutamyl-meso-2,6-diaminopimelate synthetase (EC 6.3.2.13), encoded by RPIC_RS15250.
- D-Alanyl-D-alanine + ATP + UDP-N-acetylmuramoyl-L-alanyl-D-gamma-glutamyl-meso-2,6-diaminopimelate → ADP + H+ + phosphate + UDP-N-acetylmuramoyl-L-alanyl-D-glutamyl-meso-2,6-diaminopimeloyl-D-alanyl-D-alanine in the cytosol. UDP-N-acetylmuramoyl-L-alanyl-D-glutamyl-meso-2,6-diaminopimeloyl-D-alanyl-D-alanine synthetase (EC 6.3.2.15), no gene assigned.
- Undecaprenyl phosphate + UDP-N-acetylmuramoyl-L-alanyl-D-glutamyl-meso-2,6-diaminopimeloyl-D-alanyl-D-alanine → Undecaprenyl-diphospho-N-acetylmuramoyl-L-alanyl-D-glutamyl-meso-2,6-diaminopimeloyl-D-alanyl-D-alanine + UMP in the cytosol. phospho-N-acetylmuramoyl-pentapeptide-transferase (meso-2,6-diaminopimelate) (EC 2.7.8.13), encoded by RPIC_RS15240.
- UDP-N-acetyl-alpha-D-glucosamine(2-) + Undecaprenyl-diphospho-N-acetylmuramoyl-L-alanyl-D-glutamyl-meso-2,6-diaminopimeloyl-D-alanyl-D-alanine → H+ + Undecaprenyl-diphospho-N-acetylmuramoyl-(N-acetylglucosamine)-L-ala-D-glu-meso-2,6-diaminopimeloyl-D-ala-D-ala + UDP in the cytosol. UDP-N-acetylglucosamine-N-acetylmuramyl-(pentapeptide)pyrophosphoryl-undecaprenol N-acetylglucosamine transferase (EC 2.4.1.227), encoded by RPIC_RS15225.
- ATP + Ammonium + Undecaprenyl-diphospho-N-acetylmuramoyl-(N-acetylglucosamine)-L-ala-D-glu-meso-2,6-diaminopimeloyl-D-ala-D-ala → ADP + H+ + phosphate + Undecaprenyl-diphospho-N-acetylmuramoyl-(N-acetylglucosamine)-L-alanyl-D-glutaminyl-meso-2,6-diaminopimeloyl-D-alanyl-D-alanine in the cytosol. glutamine synthetase (uaagmda) (EC 6.3.1.2), encoded by RPIC_RS05400.
- Peptidoglycan polymer (n-1 subunits) + H+ + Undecaprenyl-diphospho-N-acetylmuramoyl-(N-acetylglucosamine)-L-ala-D-glu-meso-2,6-diaminopimeloyl-D-ala-D-ala → Peptidoglycan polymer (n subunits) + CO2 + Undecaprenyl diphosphate in the cytosol. Peptidoglycan subunit synthesis, encoded by RPIC_RS16065.
- H2O + Undecaprenyl diphosphate → H+ + phosphate + Undecaprenyl phosphate in the cytosol. undecaprenyl-diphosphatase (EC 3.6.1.27), encoded by RPIC_RS03175.
- UDP-N-acetyl-alpha-D-glucosamine(2-) + Undecaprenyl phosphate → UMP + Undecaprenyl diphospho N-acetyl-glucosamine in the cytosol. UDP-N-acetylglucosamine:undecaprenylphosphate N-acetylglucosamine -1-phosphate transferase (EC 2.7.8.33), encoded by RPIC_RS03055.
- UDP-N-acetylmuramoyl-L-alanyl-gamma-D-glutamyl-L-lysyl-D-alanyl-D-alanine + Undecaprenyl phosphate → Undecaprenyl-diphospho-N-acetylmuramoyl-L-alanyl-gamma-D-glutamyl-L-lysyl-D-alanyl-D-alanine + UMP in the cytosol. phospho-N-acetylmuramoyl-pentapeptide-transferase (gamma-glutamate) (EC 2.7.8.13), encoded by RPIC_RS15240.
- Undecaprenyl-diphospho-N-acetylmuramoyl-L-alanyl-gamma-D-glutamyl-L-lysyl-D-alanyl-D-alanine + UDP-N-acetyl-alpha-D-glucosamine(2-) → H+ + Undecaprenyl-diphospho-N-acetylmuramoyl-(N-acetylglucosamine)-L-alanyl-gamma-D-glutamyl-L-lysyl-D-alanyl-D-alanine + UDP in the cytosol. UDP-N-acetylglucosamine-N-acetylmuramyl-(pentapeptide)pyrophosphoryl-undecaprenol N-acetylglucosamine transferase (EC 2.4.1.227), encoded by RPIC_RS15225.
- ATP + Ammonium + Undecaprenyl-diphospho-N-acetylmuramoyl-(N-acetylglucosamine)-L-alanyl-gamma-D-glutamyl-L-lysyl-D-alanyl-D-alanine → ADP + H+ + phosphate + Undecaprenyl-diphospho-N-acetylmuramoyl-(N-acetylglucosamine)-L-alanyl-D-isoglutaminyl-L-lysyl-D-alanyl-D-alanine in the cytosol. glutamine synthetase (uaaGgla) (EC 6.3.1.2), encoded by RPIC_RS05400.
- Farnesyl diphosphate + 8 Isopentenyl diphosphate → 8 Diphosphate + Undecaprenyl diphosphate in the cytosol. Undecaprenyl diphosphate synthase (EC 2.5.1.31), encoded by RPIC_RS06370.

Genes: RPIC_RS03055, RPIC_RS21340, RPIC_RS21335, RPIC_RS00290, RPIC_RS05400, RPIC_RS04495, RPIC_RS13905, RPIC_RS15240, RPIC_RS16065, RPIC_RS09980, RPIC_RS23385, RPIC_RS03110, RPIC_RS15250, RPIC_RS15225, RPIC_RS15235, RPIC_RS15220, RPIC_RS13925, RPIC_RS03175, RPIC_RS06370